Escherichia coli str. K-12 substr. MG1655 (HanhanXioyoge/ECOMAP): Reactions with no subsystem (part 1 of 10)
Organism: Escherichia coli str. K-12 substr. MG1655
1246 reactions and 275 genes.

- CO2 [cytosol] + H2O [cytosol] + 3.9118e-09 prot_pool pseudometabolite for unmeasured proteins [autoPACMEN] -> H+ [cytosol] + Bicarbonate [cytosol]. HCO3 equilibration reaction (EC 4.2.1.1), encoded by can or cynT. Rhea 10748, 10749; KEGG R00132, R10092; MetaNetX MNXR100482.
- H+ [cytosol] + Bicarbonate [cytosol] + 4.68618e-09 prot_pool pseudometabolite for unmeasured proteins [autoPACMEN] -> CO2 [cytosol] + H2O [cytosol]. HCO3 equilibration reaction (EC 4.2.1.1), encoded by can or cynT. Rhea 10748, 10749; KEGG R00132, R10092; MetaNetX MNXR100482.
- AMP [cytosol] + ATP [cytosol] + 0.000220662 prot_pool pseudometabolite for unmeasured proteins [autoPACMEN] -> 2 ADP [cytosol]. Adenylate kinase (EC 2.7.4.3), encoded by adk. Rhea 12973, 12974; KEGG R00127; MetaNetX MNXR95450.
- 2 ADP [cytosol] + 0.000220662 prot_pool pseudometabolite for unmeasured proteins [autoPACMEN] -> AMP [cytosol] + ATP [cytosol]. Adenylate kinase (EC 2.7.4.3), encoded by adk. Rhea 12973, 12974; KEGG R00127; MetaNetX MNXR95450.
- ATP [cytosol] + CMP [cytosol] + 4.54452e-05 prot_pool pseudometabolite for unmeasured proteins [autoPACMEN] -> ADP [cytosol] + CDP [cytosol]. Cytidylate kinase (CMP) (EC 2.7.4.14, 2.7.4.25), encoded by cmk. Rhea 11600, 11601; KEGG R00512; MetaNetX MNXR97047.
- ADP [cytosol] + CDP [cytosol] + 8.23685e-05 prot_pool pseudometabolite for unmeasured proteins [autoPACMEN] -> ATP [cytosol] + CMP [cytosol]. Cytidylate kinase (CMP) (EC 2.7.4.14, 2.7.4.25), encoded by cmk. Rhea 11600, 11601; KEGG R00512; MetaNetX MNXR97047.
- ATP [cytosol] + CDP [cytosol] + 3.54835e-05 prot_pool pseudometabolite for unmeasured proteins [autoPACMEN] -> ADP [cytosol] + CTP [cytosol]. Nucleoside-diphosphate kinase (ATP:CDP) (EC 2.7.4.6), encoded by ndk or adk. Rhea 25237, 25238; KEGG R00570; MetaNetX MNXR101936.
- 0.000223 10-Formyltetrahydrofolate [cytosol] + 2.6e-05 [2Fe-2S] iron-sulfur cluster [cytosol] + 0.000223 2-Octaprenyl-6-hydroxyphenol [cytosol] + 0.00026 [4Fe-4S] iron-sulfur cluster [cytosol] + 0.513689 L-Alanine [cytosol] + 0.000223 S-Adenosyl-L-methionine [cytosol] + 0.295792 L-Arginine [cytosol] + 0.241055 L-Asparagine [cytosol] + 0.241055 L-Aspartate [cytosol] + 75.5522 ATP [cytosol] + 2e-06 Biotin [cytosol] + 0.005205 Calcium [cytosol] + 0.005205 Chloride [cytosol] + 0.000576 CoA [cytosol] + 2.5e-05 Co2+ [cytosol] + 0.133508 CTP [cytosol] + 0.000709 Copper [cytosol] + 0.09158 L-Cysteine [cytosol] + 0.026166 DATP [cytosol] + 0.027017 DCTP [cytosol] + 0.027017 DGTP [cytosol] + 0.026166 DTTP [cytosol] + 0.000223 FAD [cytosol] + 0.006715 Fe2+ [cytosol] + 0.007808 Iron (Fe3+) [cytosol] + 0.26316 L-Glutamine [cytosol] + 0.26316 L-Glutamate [cytosol] + 0.612638 Glycine [cytosol] + 0.215096 GTP [cytosol] + 70.0288 H2O [cytosol] + 0.094738 L-Histidine [cytosol] + 0.290529 L-Isoleucine [cytosol] + 0.195193 Potassium [cytosol] + 0.019456 KDO(2)-lipid IV(A) [extracellular space] + 0.450531 L-Leucine [cytosol] + 0.343161 L-Lysine [cytosol] + 0.153686 L-Methionine [cytosol] + 0.008675 Magnesium [cytosol] + 0.000223 5,10-Methylenetetrahydrofolate [cytosol] + 0.000691 Manganese [cytosol] + 7e-06 Molybdate [cytosol] + 0.013894 Two disacharide linked murein units, pentapeptide crosslinked tetrapeptide (A2pm->D-ala) (middle of chain) [periplasm] + 0.001831 NAD+ [cytosol] + 0.000447 NADP+ [cytosol] + 0.013013 Ammonium [cytosol] + 0.000323 Nickel [cytosol] + 0.063814 Phosphatidylethanolamine (dihexadecanoyl, n-C16:0) [periplasm] + 0.075214 Phosphatidylethanolamine (dihexadec-9enoyl, n-C16:1) [periplasm] + 0.185265 L-Phenylalanine [cytosol] + 0.000223 Protoheme [cytosol] + 0.221055 L-Proline [cytosol] + 0.000223 Pyridoxal 5'-phosphate [cytosol] + 0.000223 Riboflavin [cytosol] + 0.215792 L-Serine [cytosol] + 0.000223 Siroheme [cytosol] + 0.004338 Sulfate [cytosol] + 9.8e-05 Succinyl-CoA [cytosol] + 0.000223 5,6,7,8-Tetrahydrofolate [cytosol] + 0.000223 Thiamine diphosphate [cytosol] + 0.253687 L-Threonine [cytosol] + 0.056843 L-Tryptophan [cytosol] + 0.137896 L-Tyrosine [cytosol] + 5.5e-05 Undecaprenyl diphosphate [cytosol] + 0.144104 UTP [cytosol] + 0.423162 L-Valine [cytosol] + 0.000341 Zinc [cytosol] -> 75.3772 ADP [cytosol] + 75.3772 H+ [cytosol] + 75.3732 Phosphate [cytosol] + 0.773903 Diphosphate [cytosol]. E. coli biomass objective function (iML1515) - core - with 75.37 GAM estimate, no gene assigned.
- 0.000223 10-Formyltetrahydrofolate [cytosol] + 0.000223 2-Demethylmenaquinol 8 [cytosol] + 2.5e-05 [2Fe-2S] iron-sulfur cluster [cytosol] + 0.000248 [4Fe-4S] iron-sulfur cluster [cytosol] + 0.000223 5-Methyltetrahydrofolate [cytosol] + 0.000279 Acetyl-CoA [cytosol] + 0.000223 Adenosylcobalamin [cytosol] + 0.499149 L-Alanine [cytosol] + 0.000223 S-Adenosyl-L-methionine [cytosol] + 0.28742 L-Arginine [cytosol] + 0.234232 L-Asparagine [cytosol] + 0.234232 L-Aspartate [cytosol] + 75.5522 ATP [cytosol] + 2e-06 Biotin [cytosol] + 0.004952 Calcium [cytosol] + 0.000223 Chorismate [cytosol] + 0.004952 Chloride [cytosol] + 0.002944 Cardiolipin (tetrahexadecanoyl, n-C16:0) [periplasm] + 0.00229 Cardiolipin (tetrahexadec-9-enoyl, n-C16:1) [periplasm] + 0.00118 Cardiolipin (tetraoctadec-11-enoyl, n-C18:1) [periplasm] + 0.000168 CoA [cytosol] + 2.4e-05 Co2+ [cytosol] + 0.008151 Core oligosaccharide lipid A [extracellular space] + 0.129799 CTP [cytosol] + 0.000674 Copper [cytosol] + 0.088988 L-Cysteine [cytosol] + 0.024805 DATP [cytosol] + 0.025612 DCTP [cytosol] + 0.025612 DGTP [cytosol] + 0.024805 DTTP [cytosol] + 0.000223 Enterochelin [cytosol] + 0.000223 FAD [cytosol] + 0.006388 Fe2+ [cytosol] + 0.007428 Iron (Fe3+) [cytosol] + 0.255712 L-Glutamine [cytosol] + 0.255712 L-Glutamate [cytosol] + 0.595297 Glycine [cytosol] + 0.154187 Glycogen [cytosol] + 0.000223 Reduced glutathione [cytosol] + 0.209121 GTP [cytosol] + 70.0288 H2O [cytosol] + 0.000223 Heme O [cytosol] + 0.092056 L-Histidine [cytosol] + 0.282306 L-Isoleucine [cytosol] + 0.18569 Potassium [cytosol] + 0.437778 L-Leucine [cytosol] + 3e-06 Lipoate (protein bound) [cytosol] + 0.333448 L-Lysine [cytosol] + 3.1e-05 Malonyl CoA [cytosol] + 0.149336 L-Methionine [cytosol] + 0.008253 Magnesium [cytosol] + 0.000223 5,10-Methylenetetrahydrofolate [cytosol] + 0.000658 Manganese [cytosol] + 7e-06 Molybdate [cytosol] + 7e-06 Molybdopterin cytosine dinucleotide [cytosol] + 7e-06 Molybdopterin guanine dinucleotide [cytosol] + 0.000223 Menaquinol 8 [cytosol] + 0.001345 Two linked disacharide tripeptide murein units (uncrosslinked, middle of chain) [periplasm] + 0.000605 Two disacharide linked murein units, tripeptide crosslinked tetrapeptide (A2pm->D-ala) (middle of chain) [periplasm] + 0.005381 Two linked disacharide tetrapeptide murein units (uncrosslinked, middle of chain) [periplasm] + 0.005448 Two disacharide linked murein units, tetrapeptide corsslinked tetrapeptide (A2pm->D-ala) (middle of chain) [periplasm] + 0.000673 Three disacharide linked murein units (tetrapeptide crosslinked tetrapeptide (A2pm->D-ala) & tetrapeptide corsslinked tetrapeptide (A2pm->D-ala)) (middle of chain) [periplasm] + 0.001787 NAD+ [cytosol] + 4.5e-05 NADH [cytosol] + 0.000112 NADP+ [cytosol] + 0.000335 NADPH [cytosol] + 0.012379 Ammonium [cytosol] + 0.000307 Nickel [cytosol] + 0.044164 Phosphatidylethanolamine (dihexadecanoyl, n-C16:0) [periplasm] + 0.03435 Phosphatidylethanolamine (dihexadec-9enoyl, n-C16:1) [periplasm] + 0.017704 Phosphatidylethanolamine (dioctadec-11-enoyl, n-C18:1) [periplasm] + 0.010599 Phosphatidylglycerol (dihexadecanoyl, n-C16:0) [periplasm] + 0.008244 Phosphatidylglycerol (dihexadec-9-enoyl, n-C16:1) [periplasm] + 0.004249 Phosphatidylglycerol (dioctadec-11-enoyl, n-C18:1) [periplasm] + 0.180021 L-Phenylalanine [cytosol] + 0.000223 Protoheme [cytosol] + 0.214798 L-Proline [cytosol] + 0.03327 Putrescine [cytosol] + 0.000223 Pyridoxal 5'-phosphate [cytosol] + 0.000223 Ubiquinol-8 [cytosol] + 0.000223 Riboflavin [cytosol] + 0.209684 L-Serine [cytosol] + 0.000223 Siroheme [cytosol] + 0.004126 Sulfate [cytosol] + 0.006744 Spermidine [cytosol] + 9.8e-05 Succinyl-CoA [cytosol] + 0.000223 5,6,7,8-Tetrahydrofolate [cytosol] + 0.000223 Thiamine diphosphate [cytosol] + 0.246506 L-Threonine [cytosol] + 0.055234 L-Tryptophan [cytosol] + 0.133993 L-Tyrosine [cytosol] + 5.5e-05 Undecaprenyl diphosphate [cytosol] + 0.140101 UTP [cytosol] + 0.411184 L-Valine [cytosol] + 0.000324 Zinc [cytosol] -> 75.3772 ADP [cytosol] + 75.3772 H+ [cytosol] + 75.3732 Phosphate [cytosol] + 0.749831 Diphosphate [cytosol]. E. coli biomass objective function (iML1515) - WT - with 75.37 GAM estimate, no gene assigned.
- ADP [cytosol] + CTP [cytosol] + 3.54835e-05 prot_pool pseudometabolite for unmeasured proteins [autoPACMEN] -> ATP [cytosol] + CDP [cytosol]. Nucleoside-diphosphate kinase (ATP:CDP) (EC 2.7.4.6), encoded by ndk or adk. Rhea 25237, 25238; KEGG R00570; MetaNetX MNXR101936.
- ADP [cytosol] + GDP [cytosol] + 4.86328e-05 prot_pool pseudometabolite for unmeasured proteins [autoPACMEN] -> ATP [cytosol] + GMP [cytosol]. Guanylate kinase (GMP:ATP) (EC 2.7.4.8), encoded by gmk. Rhea 20780, 20781; KEGG R00332; MetaNetX MNXR100144.
- ATP [cytosol] + GMP [cytosol] + 3.96312e-05 prot_pool pseudometabolite for unmeasured proteins [autoPACMEN] -> ADP [cytosol] + GDP [cytosol]. Guanylate kinase (GMP:ATP) (EC 2.7.4.8), encoded by gmk. Rhea 20780, 20781; KEGG R00332; MetaNetX MNXR100144.
- ATP [cytosol] + UDP [cytosol] + 3.54835e-05 prot_pool pseudometabolite for unmeasured proteins [autoPACMEN] -> ADP [cytosol] + UTP [cytosol]. Nucleoside-diphosphate kinase (ATP:UDP) (EC 2.7.4.6), encoded by adk or ndk. Rhea 25098, 25099; KEGG R00156; MetaNetX MNXR101935.
- ADP [cytosol] + UTP [cytosol] + 3.54835e-05 prot_pool pseudometabolite for unmeasured proteins [autoPACMEN] -> ATP [cytosol] + UDP [cytosol]. Nucleoside-diphosphate kinase (ATP:UDP) (EC 2.7.4.6), encoded by adk or ndk. Rhea 25098, 25099; KEGG R00156; MetaNetX MNXR101935.
- ATP [cytosol] + GDP [cytosol] + 3.54835e-05 prot_pool pseudometabolite for unmeasured proteins [autoPACMEN] -> ADP [cytosol] + GTP [cytosol]. Nucleoside-diphosphate kinase (ATP:GDP) (EC 2.7.4.6), encoded by adk or ndk. Rhea 27686, 27687; KEGG R00330; MetaNetX MNXR96119.
- ADP [cytosol] + GTP [cytosol] + 3.54835e-05 prot_pool pseudometabolite for unmeasured proteins [autoPACMEN] -> ATP [cytosol] + GDP [cytosol]. Nucleoside-diphosphate kinase (ATP:GDP) (EC 2.7.4.6), encoded by adk or ndk. Rhea 27686, 27687; KEGG R00330; MetaNetX MNXR96119.
- ADP [cytosol] + UDP [cytosol] + 4.1544e-05 prot_pool pseudometabolite for unmeasured proteins [autoPACMEN] -> ATP [cytosol] + UMP [cytosol]. UMP kinase (EC 2.7.4.14, 2.7.4.22, 2.7.4.4), encoded by cmk or pyrH. Rhea 24400, 24401; KEGG R00158; MetaNetX MNXR105118.
- ATP [cytosol] + UMP [cytosol] + 4.1544e-05 prot_pool pseudometabolite for unmeasured proteins [autoPACMEN] -> ADP [cytosol] + UDP [cytosol]. UMP kinase (EC 2.7.4.14, 2.7.4.22, 2.7.4.4), encoded by cmk or pyrH. Rhea 24400, 24401; KEGG R00158; MetaNetX MNXR105118.
- Undecaprenol-diphosphate-glucose [cytosol] + UMP [cytosol] + 0.000135328 prot_pool pseudometabolite for unmeasured proteins [autoPACMEN] -> Undecaprenyl phosphate [cytosol] + UDPglucose [cytosol]. Undecaprenyl-phosphate glucose phosphotransferase, encoded by wcaJ.
- Undecaprenyl phosphate [cytosol] + UDPglucose [cytosol] + 0.000135328 prot_pool pseudometabolite for unmeasured proteins [autoPACMEN] -> Undecaprenol-diphosphate-glucose [cytosol] + UMP [cytosol]. Undecaprenyl-phosphate glucose phosphotransferase, encoded by wcaJ.
- Alpha-D-Galactose 1-phosphate [cytosol] + UDPglucose [cytosol] + 7.46381e-05 prot_pool pseudometabolite for unmeasured proteins [autoPACMEN] -> D-Glucose 1-phosphate [cytosol] + UDPgalactose [cytosol]. UDPglucose--hexose-1-phosphate uridylyltransferase (EC 2.7.7.12), encoded by galT. Rhea 13989, 13990; KEGG R00955; MetaNetX MNXR105090.
- D-Glucose 1-phosphate [cytosol] + UDPgalactose [cytosol] + 7.46381e-05 prot_pool pseudometabolite for unmeasured proteins [autoPACMEN] -> Alpha-D-Galactose 1-phosphate [cytosol] + UDPglucose [cytosol]. UDPglucose--hexose-1-phosphate uridylyltransferase (EC 2.7.7.12), encoded by galT. Rhea 13989, 13990; KEGG R00955; MetaNetX MNXR105090.
- ADP [cytosol] + Alpha-D-Galactose 1-phosphate [cytosol] + H+ [cytosol] + 0.000373876 prot_pool pseudometabolite for unmeasured proteins [autoPACMEN] -> ATP [cytosol] + D-Galactose [cytosol]. Galactokinase (EC 2.7.1.6), encoded by galK. Rhea 13553, 13554; KEGG R01092; MetaNetX MNXR99985.
- ATP [cytosol] + D-Galactose [cytosol] + 0.000357569 prot_pool pseudometabolite for unmeasured proteins [autoPACMEN] -> ADP [cytosol] + Alpha-D-Galactose 1-phosphate [cytosol] + H+ [cytosol]. Galactokinase (EC 2.7.1.6), encoded by galK. Rhea 13553, 13554; KEGG R01092; MetaNetX MNXR99985.
- UDPglucose [cytosol] + 4.55639e-05 prot_pool pseudometabolite for unmeasured proteins [autoPACMEN] -> UDPgalactose [cytosol]. UDPglucose 4-epimerase (EC 5.1.3.2), encoded by galE. Rhea 22168, 22169; KEGG R00291; MetaNetX MNXR105057.
- UDPgalactose [cytosol] + 8.41071e-05 prot_pool pseudometabolite for unmeasured proteins [autoPACMEN] -> UDPglucose [cytosol]. UDPglucose 4-epimerase (EC 5.1.3.2), encoded by galE. Rhea 22168, 22169; KEGG R00291; MetaNetX MNXR105057.
- D-Glucose 1-phosphate [cytosol] + Maltopentaose [cytosol] + 0.00101985 prot_pool pseudometabolite for unmeasured proteins [autoPACMEN] -> Maltohexaose [cytosol] + Phosphate [cytosol]. Maltodextrin phosphorylase (maltohexaose) (EC 2.4.1.1), encoded by malP. Rhea 29683, 29684; MetaNetX MNXR101633.
- Maltohexaose [cytosol] + Phosphate [cytosol] + 0.00101985 prot_pool pseudometabolite for unmeasured proteins [autoPACMEN] -> D-Glucose 1-phosphate [cytosol] + Maltopentaose [cytosol]. Maltodextrin phosphorylase (maltohexaose) (EC 2.4.1.1), encoded by malP. Rhea 29683, 29684; MetaNetX MNXR101633.
- D-Glucose 1-phosphate [cytosol] + 0.000100131 prot_pool pseudometabolite for unmeasured proteins [autoPACMEN] -> D-Glucose 6-phosphate [cytosol]. Phosphoglucomutase (EC 5.4.2.2, 5.4.2.5, 5.4.2.8), encoded by pgm or yqaB or ycjU. KEGG R08639; MetaNetX MNXR102548.
- D-Glucose 6-phosphate [cytosol] + 2.6239e-05 prot_pool pseudometabolite for unmeasured proteins [autoPACMEN] -> D-Fructose 6-phosphate [cytosol]. Glucose-6-phosphate isomerase (EC 5.3.1.9), encoded by pgi. MetaNetX MNXR102535.
- D-Fructose 6-phosphate [cytosol] + 6.92149e-07 prot_pool pseudometabolite for unmeasured proteins [autoPACMEN] -> D-Mannose 6-phosphate [cytosol]. Mannose-6-phosphate isomerase (EC 5.3.1.8), encoded by manA. KEGG R01819; MetaNetX MNXR101382.
- D-Mannose 6-phosphate [cytosol] + 6.92149e-07 prot_pool pseudometabolite for unmeasured proteins [autoPACMEN] -> D-Fructose 6-phosphate [cytosol]. Mannose-6-phosphate isomerase (EC 5.3.1.8), encoded by manA. KEGG R01819; MetaNetX MNXR101382.
- D-Fructose 6-phosphate [cytosol] + 2.00557e-05 prot_pool pseudometabolite for unmeasured proteins [autoPACMEN] -> D-Glucose 6-phosphate [cytosol]. Glucose-6-phosphate isomerase (EC 5.3.1.9), encoded by pgi. MetaNetX MNXR102535.
- D-Glucose 6-phosphate [cytosol] + 0.000100131 prot_pool pseudometabolite for unmeasured proteins [autoPACMEN] -> D-Glucose 1-phosphate [cytosol]. Phosphoglucomutase (EC 5.4.2.2, 5.4.2.5, 5.4.2.8), encoded by pgm or yqaB or ycjU. KEGG R08639; MetaNetX MNXR102548.
- D-Glucose 1-phosphate [cytosol] + Maltohexaose [cytosol] + 0.00101985 prot_pool pseudometabolite for unmeasured proteins [autoPACMEN] -> Maltoheptaose [cytosol] + Phosphate [cytosol]. Maltodextrin phosphorylase (maltoheptaose) (EC 2.4.1.1), encoded by malP. MetaNetX MNXR101634.
- Maltoheptaose [cytosol] + Phosphate [cytosol] + 0.00101985 prot_pool pseudometabolite for unmeasured proteins [autoPACMEN] -> D-Glucose 1-phosphate [cytosol] + Maltohexaose [cytosol]. Maltodextrin phosphorylase (maltoheptaose) (EC 2.4.1.1), encoded by malP. MetaNetX MNXR101634.
- D-Glucose 1-phosphate [cytosol] + Maltotetraose [cytosol] + 0.00101985 prot_pool pseudometabolite for unmeasured proteins [autoPACMEN] -> Maltopentaose [cytosol] + Phosphate [cytosol]. Maltodextrin phosphorylase (maltopentaose) (EC 2.4.1.1), encoded by malP. Rhea 29647, 29648; MetaNetX MNXR101632.
- Maltopentaose [cytosol] + Phosphate [cytosol] + 0.00101985 prot_pool pseudometabolite for unmeasured proteins [autoPACMEN] -> D-Glucose 1-phosphate [cytosol] + Maltotetraose [cytosol]. Maltodextrin phosphorylase (maltopentaose) (EC 2.4.1.1), encoded by malP. Rhea 29647, 29648; MetaNetX MNXR101632.
- D-Glucose 6-phosphate [cytosol] + NADP+ [cytosol] + 3.64336e-05 prot_pool pseudometabolite for unmeasured proteins [autoPACMEN] -> 6-phospho-D-glucono-1,5-lactone [cytosol] + H+ [cytosol] + NADPH [cytosol]. Glucose 6-phosphate dehydrogenase (EC 1.1.1.363, 1.1.1.49), encoded by zwf. Rhea 15841, 15842; KEGG R00835; MetaNetX MNXR99907.
- 6-phospho-D-glucono-1,5-lactone [cytosol] + H+ [cytosol] + NADPH [cytosol] + 1.1301e-05 prot_pool pseudometabolite for unmeasured proteins [autoPACMEN] -> D-Glucose 6-phosphate [cytosol] + NADP+ [cytosol]. Glucose 6-phosphate dehydrogenase (EC 1.1.1.363, 1.1.1.49), encoded by zwf. Rhea 15841, 15842; KEGG R00835; MetaNetX MNXR99907.
- D-Glucose 6-phosphate [cytosol] + L-Lysine [cytosol] + 0.00119511 prot_pool pseudometabolite for unmeasured proteins [autoPACMEN] -> Fructoselysine Phosphate [cytosol] + H2O [cytosol]. Fructoselysine phosphate deglycase, encoded by frlB. MetaNetX MNXR99653.
- Fructoselysine Phosphate [cytosol] + H2O [cytosol] + 0.00119511 prot_pool pseudometabolite for unmeasured proteins [autoPACMEN] -> D-Glucose 6-phosphate [cytosol] + L-Lysine [cytosol]. Fructoselysine phosphate deglycase, encoded by frlB. MetaNetX MNXR99653.
- L-Lysine [cytosol] + 0.000259106 prot_pool pseudometabolite for unmeasured proteins [autoPACMEN] -> (3S)-3,6-Diaminohexanoate [cytosol]. Lysine 2,3-aminomutase (EC 5.4.3.2), encoded by epmB. Rhea 19177, 19178; KEGG R00461; MetaNetX MNXR101254.
- (3S)-3,6-Diaminohexanoate [cytosol] + 0.000259106 prot_pool pseudometabolite for unmeasured proteins [autoPACMEN] -> L-Lysine [cytosol]. Lysine 2,3-aminomutase (EC 5.4.3.2), encoded by epmB. Rhea 19177, 19178; KEGG R00461; MetaNetX MNXR101254.
- D-Erythrose 4-phosphate [cytosol] + D-Fructose 6-phosphate [cytosol] + 6.46602e-05 prot_pool pseudometabolite for unmeasured proteins [autoPACMEN] -> Glyceraldehyde 3-phosphate [cytosol] + Sedoheptulose 7-phosphate [cytosol]. Transaldolase (EC 2.2.1.2), encoded by talB or talA. Rhea 17053, 17054; KEGG R01827; MetaNetX MNXR104715.
- Dihydroxyacetone phosphate [cytosol] + Glyceraldehyde 3-phosphate [cytosol] + 0.00355998 prot_pool pseudometabolite for unmeasured proteins [autoPACMEN] -> D-Fructose 1,6-bisphosphate [cytosol]. Fructose-bisphosphate aldolase (EC 4.1.2.13), encoded by fbaA or fbaB. Rhea 14729, 14730; KEGG R01068; MetaNetX MNXR99459.
- D-Fructose 1,6-bisphosphate [cytosol] + 0.00211435 prot_pool pseudometabolite for unmeasured proteins [autoPACMEN] -> Dihydroxyacetone phosphate [cytosol] + Glyceraldehyde 3-phosphate [cytosol]. Fructose-bisphosphate aldolase (EC 4.1.2.13), encoded by fbaA or fbaB. Rhea 14729, 14730; KEGG R01068; MetaNetX MNXR99459.
- Dihydroxyacetone phosphate [cytosol] + L-Lactaldehyde [cytosol] + 0.0020129 prot_pool pseudometabolite for unmeasured proteins [autoPACMEN] -> L-Rhamnulose 1-phosphate [cytosol]. Rhamnulose-1-phosphate aldolase (EC 4.1.2.19), encoded by rhaD. Rhea 19689, 19690; KEGG R02263; MetaNetX MNXR104043.
- L-Rhamnulose 1-phosphate [cytosol] + 0.0020129 prot_pool pseudometabolite for unmeasured proteins [autoPACMEN] -> Dihydroxyacetone phosphate [cytosol] + L-Lactaldehyde [cytosol]. Rhamnulose-1-phosphate aldolase (EC 4.1.2.19), encoded by rhaD. Rhea 19689, 19690; KEGG R02263; MetaNetX MNXR104043.
- Dihydroxyacetone phosphate [cytosol] + Glyceraldehyde 3-phosphate [cytosol] + 0.00293102 prot_pool pseudometabolite for unmeasured proteins [autoPACMEN] -> D-Tagatose 1,6-biphosphate [cytosol]. Tagatose-bisphosphate aldolase (EC 4.1.2.40), encoded by (kbaZ and kbaY) or (gatZ and gatY). Rhea 22948, 22949; KEGG R01069; MetaNetX MNXR104798.
- D-Tagatose 1,6-biphosphate [cytosol] + 0.00293102 prot_pool pseudometabolite for unmeasured proteins [autoPACMEN] -> Dihydroxyacetone phosphate [cytosol] + Glyceraldehyde 3-phosphate [cytosol]. Tagatose-bisphosphate aldolase (EC 4.1.2.40), encoded by (kbaZ and kbaY) or (gatZ and gatY). Rhea 22948, 22949; KEGG R01069; MetaNetX MNXR104798.
- Dihydroxyacetone phosphate [cytosol] + H+ [cytosol] + NADPH [cytosol] + 0.000187784 prot_pool pseudometabolite for unmeasured proteins [autoPACMEN] -> Glycerol 3-phosphate [cytosol] + NADP+ [cytosol]. Glycerol-3-phosphate dehydrogenase (NADP) (EC 1.1.1.94), encoded by gpsA. Rhea 11096, 11097; KEGG R00844; MetaNetX MNXR99877.
- Glycerol 3-phosphate [cytosol] + NADP+ [cytosol] + 0.000187784 prot_pool pseudometabolite for unmeasured proteins [autoPACMEN] -> Dihydroxyacetone phosphate [cytosol] + H+ [cytosol] + NADPH [cytosol]. Glycerol-3-phosphate dehydrogenase (NADP) (EC 1.1.1.94), encoded by gpsA. Rhea 11096, 11097; KEGG R00844; MetaNetX MNXR99877.
- Dihydroxyacetone phosphate [cytosol] + L-Lactaldehyde [cytosol] + 0.00049671 prot_pool pseudometabolite for unmeasured proteins [autoPACMEN] -> L-Fuculose 1-phosphate [cytosol]. L-fuculose 1-phosphate aldolase (EC 4.1.2.17), encoded by ygbL or fucA. Rhea 12933, 12934; KEGG R02262; MetaNetX MNXR99470.
- L-Fuculose 1-phosphate [cytosol] + 0.00049671 prot_pool pseudometabolite for unmeasured proteins [autoPACMEN] -> Dihydroxyacetone phosphate [cytosol] + L-Lactaldehyde [cytosol]. L-fuculose 1-phosphate aldolase (EC 4.1.2.17), encoded by ygbL or fucA. Rhea 12933, 12934; KEGG R02262; MetaNetX MNXR99470.
- Dihydroxyacetone phosphate [cytosol] + D-Erythrose 4-phosphate [cytosol] + 0.00355998 prot_pool pseudometabolite for unmeasured proteins [autoPACMEN] -> Sedoheptulose 1,7-bisphosphate [cytosol]. Sedoheptulose 1,7-bisphosphate D-glyceraldehyde-3-phosphate-lyase (EC 4.1.2.-, 4.1.2.13), encoded by fbaA. Rhea 30167, 30168; KEGG R01829; MetaNetX MNXR99461.
- Sedoheptulose 1,7-bisphosphate [cytosol] + 0.00355998 prot_pool pseudometabolite for unmeasured proteins [autoPACMEN] -> Dihydroxyacetone phosphate [cytosol] + D-Erythrose 4-phosphate [cytosol]. Sedoheptulose 1,7-bisphosphate D-glyceraldehyde-3-phosphate-lyase (EC 4.1.2.-, 4.1.2.13), encoded by fbaA. Rhea 30167, 30168; KEGG R01829; MetaNetX MNXR99461.
- Dihydroxyacetone phosphate [cytosol] + 1.24385e-06 prot_pool pseudometabolite for unmeasured proteins [autoPACMEN] -> Glyceraldehyde 3-phosphate [cytosol]. Triose-phosphate isomerase (EC 5.3.1.1), encoded by tpiA. Rhea 18585, 18586; KEGG R01015; MetaNetX MNXR104918.
- Glyceraldehyde 3-phosphate [cytosol] + Sedoheptulose 7-phosphate [cytosol] + 6.46602e-05 prot_pool pseudometabolite for unmeasured proteins [autoPACMEN] -> D-Erythrose 4-phosphate [cytosol] + D-Fructose 6-phosphate [cytosol]. Transaldolase (EC 2.2.1.2), encoded by talB or talA. Rhea 17053, 17054; KEGG R01827; MetaNetX MNXR104715.
- D-Erythrose 4-phosphate [cytosol] + D-Xylulose 5-phosphate [cytosol] + 0.000864353 prot_pool pseudometabolite for unmeasured proteins [autoPACMEN] -> D-Fructose 6-phosphate [cytosol] + Glyceraldehyde 3-phosphate [cytosol]. Transketolase (EC 2.2.1.1), encoded by tktA or tktB. Rhea 27626, 27627; KEGG R01830; MetaNetX MNXR104869.
- D-Fructose 6-phosphate [cytosol] + H+ [cytosol] + NADH [cytosol] + 0.000287736 prot_pool pseudometabolite for unmeasured proteins [autoPACMEN] -> NAD+ [cytosol] + D-Sorbitol 6-phosphate [cytosol]. Sorbitol-6-phosphate dehydrogenase (EC 1.1.1.140), encoded by srlD. Rhea 19837, 19838; KEGG R05607; MetaNetX MNXR104285.
- NAD+ [cytosol] + D-Sorbitol 6-phosphate [cytosol] + 0.000287736 prot_pool pseudometabolite for unmeasured proteins [autoPACMEN] -> D-Fructose 6-phosphate [cytosol] + H+ [cytosol] + NADH [cytosol]. Sorbitol-6-phosphate dehydrogenase (EC 1.1.1.140), encoded by srlD. Rhea 19837, 19838; KEGG R05607; MetaNetX MNXR104285.
- D-Fructose 6-phosphate [cytosol] + 6.08238e-05 prot_pool pseudometabolite for unmeasured proteins [autoPACMEN] -> Dihydroxyacetone [cytosol] + Glyceraldehyde 3-phosphate [cytosol]. Fructose 6-phosphate aldolase (EC 4.1.2.-), encoded by fsaA or fsaB. Rhea 28002, 28003; MetaNetX MNXR99075.
- Dihydroxyacetone [cytosol] + Glyceraldehyde 3-phosphate [cytosol] + 6.08238e-05 prot_pool pseudometabolite for unmeasured proteins [autoPACMEN] -> D-Fructose 6-phosphate [cytosol]. Fructose 6-phosphate aldolase (EC 4.1.2.-), encoded by fsaA or fsaB. Rhea 28002, 28003; MetaNetX MNXR99075.
- D-Fructose 6-phosphate [cytosol] + H+ [cytosol] + NADH [cytosol] + 0.000168328 prot_pool pseudometabolite for unmeasured proteins [autoPACMEN] -> D-Mannitol 1-phosphate [cytosol] + NAD+ [cytosol]. Mannitol-1-phosphate 5-dehydrogenase (EC 1.1.1.17), encoded by mtlD. Rhea 19661, 19662; KEGG R02703; MetaNetX MNXR101311.
- D-Mannitol 1-phosphate [cytosol] + NAD+ [cytosol] + 0.000168328 prot_pool pseudometabolite for unmeasured proteins [autoPACMEN] -> D-Fructose 6-phosphate [cytosol] + H+ [cytosol] + NADH [cytosol]. Mannitol-1-phosphate 5-dehydrogenase (EC 1.1.1.17), encoded by mtlD. Rhea 19661, 19662; KEGG R02703; MetaNetX MNXR101311.
- D-Fructose 6-phosphate [cytosol] + Glyceraldehyde 3-phosphate [cytosol] + 1.67916e-06 prot_pool pseudometabolite for unmeasured proteins [autoPACMEN] -> D-Erythrose 4-phosphate [cytosol] + D-Xylulose 5-phosphate [cytosol]. Transketolase (EC 2.2.1.1), encoded by tktA or tktB. Rhea 27626, 27627; KEGG R01830; MetaNetX MNXR104869.
- D-Xylulose 5-phosphate [cytosol] + 5.25004e-06 prot_pool pseudometabolite for unmeasured proteins [autoPACMEN] -> D-Ribulose 5-phosphate [cytosol]. Ribulose 5-phosphate 3-epimerase (EC 5.1.3.1), encoded by rpe. Rhea 13677, 13678; KEGG R01529; MetaNetX MNXR104083.
- D-Ribulose 5-phosphate [cytosol] + 0.000320339 prot_pool pseudometabolite for unmeasured proteins [autoPACMEN] -> D-Arabinose 5-phosphate [cytosol]. Arabinose-5-phosphate isomerase (EC 5.3.1.13), encoded by kdsD or gutQ. Rhea 23104, 23105; KEGG R01530; MetaNetX MNXR95132.
- D-Arabinose 5-phosphate [cytosol] + 0.000320339 prot_pool pseudometabolite for unmeasured proteins [autoPACMEN] -> D-Ribulose 5-phosphate [cytosol]. Arabinose-5-phosphate isomerase (EC 5.3.1.13), encoded by kdsD or gutQ. Rhea 23104, 23105; KEGG R01530; MetaNetX MNXR95132.
- D-Ribulose 5-phosphate [cytosol] + 5.25031e-06 prot_pool pseudometabolite for unmeasured proteins [autoPACMEN] -> D-Xylulose 5-phosphate [cytosol]. Ribulose 5-phosphate 3-epimerase (EC 5.1.3.1), encoded by rpe. Rhea 13677, 13678; KEGG R01529; MetaNetX MNXR104083.
- Alpha-D-Ribose 5-phosphate [cytosol] + D-Xylulose 5-phosphate [cytosol] + 1.67916e-06 prot_pool pseudometabolite for unmeasured proteins [autoPACMEN] -> Glyceraldehyde 3-phosphate [cytosol] + Sedoheptulose 7-phosphate [cytosol]. Transketolase (EC 2.2.1.1), encoded by tktA or tktB. MetaNetX MNXR104868.
- Glyceraldehyde 3-phosphate [cytosol] + Sedoheptulose 7-phosphate [cytosol] + 1.67916e-06 prot_pool pseudometabolite for unmeasured proteins [autoPACMEN] -> Alpha-D-Ribose 5-phosphate [cytosol] + D-Xylulose 5-phosphate [cytosol]. Transketolase (EC 2.2.1.1), encoded by tktA or tktB. MetaNetX MNXR104868.
- Alpha-D-Ribose 5-phosphate [cytosol] + 0.000151444 prot_pool pseudometabolite for unmeasured proteins [autoPACMEN] -> Alpha-D-Ribose 1-phosphate [cytosol]. Phosphopentomutase (EC 5.4.2.-, 5.4.2.2, 5.4.2.7), encoded by deoB. MetaNetX MNXR103115.
- Alpha-D-Ribose 1-phosphate [cytosol] + 0.000151444 prot_pool pseudometabolite for unmeasured proteins [autoPACMEN] -> Alpha-D-Ribose 5-phosphate [cytosol]. Phosphopentomutase (EC 5.4.2.-, 5.4.2.2, 5.4.2.7), encoded by deoB. MetaNetX MNXR103115.
- ATP [cytosol] + Alpha-D-Ribose 5-phosphate [cytosol] + 0.000247564 prot_pool pseudometabolite for unmeasured proteins [autoPACMEN] -> AMP [cytosol] + H+ [cytosol] + 5-Phospho-alpha-D-ribose 1-diphosphate [cytosol]. Phosphoribosylpyrophosphate synthetase (EC 2.7.6.1), encoded by prs. MetaNetX MNXR103215.
- Orotate [cytosol] + 5-Phospho-alpha-D-ribose 1-diphosphate [cytosol] + 4.98533e-05 prot_pool pseudometabolite for unmeasured proteins [autoPACMEN] -> Orotidine 5'-phosphate [cytosol] + Diphosphate [cytosol]. Orotate phosphoribosyltransferase (EC 2.4.2.10), encoded by pyrE. Rhea 10380, 10381; KEGG R01870; MetaNetX MNXR102231.
- Orotidine 5'-phosphate [cytosol] + Diphosphate [cytosol] + 0.00307692 prot_pool pseudometabolite for unmeasured proteins [autoPACMEN] -> Orotate [cytosol] + 5-Phospho-alpha-D-ribose 1-diphosphate [cytosol]. Orotate phosphoribosyltransferase (EC 2.4.2.10), encoded by pyrE. Rhea 10380, 10381; KEGG R01870; MetaNetX MNXR102231.
- AMP [cytosol] + H+ [cytosol] + 5-Phospho-alpha-D-ribose 1-diphosphate [cytosol] + 0.000247564 prot_pool pseudometabolite for unmeasured proteins [autoPACMEN] -> ATP [cytosol] + Alpha-D-Ribose 5-phosphate [cytosol]. Phosphoribosylpyrophosphate synthetase (EC 2.7.6.1), encoded by prs. MetaNetX MNXR103215.
- Alpha-D-Ribose 5-phosphate [cytosol] + Uracil [cytosol] + 0.000254938 prot_pool pseudometabolite for unmeasured proteins [autoPACMEN] -> H2O [cytosol] + Pseudouridine 5 phosphate [cytosol]. YUMP synthetase, encoded by psuG. MetaNetX MNXR103310.
- H2O [cytosol] + Pseudouridine 5 phosphate [cytosol] + 0.000254938 prot_pool pseudometabolite for unmeasured proteins [autoPACMEN] -> Alpha-D-Ribose 5-phosphate [cytosol] + Uracil [cytosol]. YUMP synthetase, encoded by psuG. MetaNetX MNXR103310.
- Alpha-D-Ribose 5-phosphate [cytosol] + 1.55013e-06 prot_pool pseudometabolite for unmeasured proteins [autoPACMEN] -> D-Ribulose 5-phosphate [cytosol]. Ribose-5-phosphate isomerase (EC 5.3.1.6), encoded by rpiA or rpiB. MetaNetX MNXR104084.
- D-Ribulose 5-phosphate [cytosol] + 1.55013e-06 prot_pool pseudometabolite for unmeasured proteins [autoPACMEN] -> Alpha-D-Ribose 5-phosphate [cytosol]. Ribose-5-phosphate isomerase (EC 5.3.1.6), encoded by rpiA or rpiB. MetaNetX MNXR104084.
- Alpha-D-Ribose 1-phosphate [cytosol] + Uracil [cytosol] + 0.000617957 prot_pool pseudometabolite for unmeasured proteins [autoPACMEN] -> Phosphate [cytosol] + Uridine [cytosol]. Pyrimidine-nucleoside phosphorylase (uracil) (EC 2.4.2.2, 2.4.2.3), encoded by udp. Rhea 24388, 24389; KEGG R01876; MetaNetX MNXR103377.
- Phosphate [cytosol] + Uridine [cytosol] + 0.000617957 prot_pool pseudometabolite for unmeasured proteins [autoPACMEN] -> Alpha-D-Ribose 1-phosphate [cytosol] + Uracil [cytosol]. Pyrimidine-nucleoside phosphorylase (uracil) (EC 2.4.2.2, 2.4.2.3), encoded by udp. Rhea 24388, 24389; KEGG R01876; MetaNetX MNXR103377.
- Hypoxanthine [cytosol] + Alpha-D-Ribose 1-phosphate [cytosol] + 8.04516e-05 prot_pool pseudometabolite for unmeasured proteins [autoPACMEN] -> Inosine [cytosol] + Phosphate [cytosol]. Purine-nucleoside phosphorylase (Inosine) (EC 2.4.2.1, 2.4.2.15), encoded by xapA or deoD. Rhea 27646, 27647; KEGG R01863; MetaNetX MNXR103347.
- Inosine [cytosol] + Phosphate [cytosol] + 3.44318e-05 prot_pool pseudometabolite for unmeasured proteins [autoPACMEN] -> Hypoxanthine [cytosol] + Alpha-D-Ribose 1-phosphate [cytosol]. Purine-nucleoside phosphorylase (Inosine) (EC 2.4.2.1, 2.4.2.15), encoded by xapA or deoD. Rhea 27646, 27647; KEGG R01863; MetaNetX MNXR103347.
- 2-Deoxy-D-ribose 1-phosphate [cytosol] + Hypoxanthine [cytosol] + 0.000129649 prot_pool pseudometabolite for unmeasured proteins [autoPACMEN] -> Deoxyinosine [cytosol] + Phosphate [cytosol]. Purine-nucleoside phosphorylase (Deoxyinosine) (EC 2.4.2.1, 2.4.2.4), encoded by deoD or xapA. Rhea 27750, 27751; KEGG R02748; MetaNetX MNXR103348.
- Deoxyinosine [cytosol] + Phosphate [cytosol] + 0.00127301 prot_pool pseudometabolite for unmeasured proteins [autoPACMEN] -> 2-Deoxy-D-ribose 1-phosphate [cytosol] + Hypoxanthine [cytosol]. Purine-nucleoside phosphorylase (Deoxyinosine) (EC 2.4.2.1, 2.4.2.4), encoded by deoD or xapA. Rhea 27750, 27751; KEGG R02748; MetaNetX MNXR103348.
- 2-Deoxy-D-ribose 1-phosphate [cytosol] + Thymine [cytosol] + 0.00018202 prot_pool pseudometabolite for unmeasured proteins [autoPACMEN] -> Phosphate [cytosol] + Thymidine [cytosol]. Thymidine phosphorylase (EC 2.4.2.2, 2.4.2.4), encoded by deoA. Rhea 16037, 16038; KEGG R01570; MetaNetX MNXR104887.
- Phosphate [cytosol] + Thymidine [cytosol] + 0.00018202 prot_pool pseudometabolite for unmeasured proteins [autoPACMEN] -> 2-Deoxy-D-ribose 1-phosphate [cytosol] + Thymine [cytosol]. Thymidine phosphorylase (EC 2.4.2.2, 2.4.2.4), encoded by deoA. Rhea 16037, 16038; KEGG R01570; MetaNetX MNXR104887.
- 2-Deoxy-D-ribose 1-phosphate [cytosol] + Uracil [cytosol] + 8.29307e-05 prot_pool pseudometabolite for unmeasured proteins [autoPACMEN] -> Deoxyuridine [cytosol] + Phosphate [cytosol]. Deoxyuridine phosphorylase (EC 2.4.2.1, 2.4.2.2, 2.4.2.3, 2.4.2.4), encoded by deoA or deoD. Rhea 22824, 22825; KEGG R02484; MetaNetX MNXR97818.
- Deoxyuridine [cytosol] + Phosphate [cytosol] + 0.000873211 prot_pool pseudometabolite for unmeasured proteins [autoPACMEN] -> 2-Deoxy-D-ribose 1-phosphate [cytosol] + Uracil [cytosol]. Deoxyuridine phosphorylase (EC 2.4.2.1, 2.4.2.2, 2.4.2.3, 2.4.2.4), encoded by deoA or deoD. Rhea 22824, 22825; KEGG R02484; MetaNetX MNXR97818.
- 2-Deoxy-D-ribose 1-phosphate [cytosol] + Adenine [cytosol] + 8.04516e-05 prot_pool pseudometabolite for unmeasured proteins [autoPACMEN] -> Deoxyadenosine [cytosol] + Phosphate [cytosol]. Purine-nucleoside phosphorylase (Deoxyadenosine) (EC 2.4.2.1), encoded by deoD. Rhea 27742, 27743; KEGG R02557; MetaNetX MNXR103344.
- Deoxyadenosine [cytosol] + Phosphate [cytosol] + 0.00127301 prot_pool pseudometabolite for unmeasured proteins [autoPACMEN] -> 2-Deoxy-D-ribose 1-phosphate [cytosol] + Adenine [cytosol]. Purine-nucleoside phosphorylase (Deoxyadenosine) (EC 2.4.2.1), encoded by deoD. Rhea 27742, 27743; KEGG R02557; MetaNetX MNXR103344.
- 2-Deoxy-D-ribose 1-phosphate [cytosol] + 0.000116327 prot_pool pseudometabolite for unmeasured proteins [autoPACMEN] -> 2-Deoxy-D-ribose 5-phosphate [cytosol]. Phosphopentomutase 2 (deoxyribose) (EC 5.4.2.7), encoded by deoB. Rhea 25205, 25206; KEGG R02749; MetaNetX MNXR103116.
- 2-Deoxy-D-ribose 5-phosphate [cytosol] + 0.000116327 prot_pool pseudometabolite for unmeasured proteins [autoPACMEN] -> 2-Deoxy-D-ribose 1-phosphate [cytosol]. Phosphopentomutase 2 (deoxyribose) (EC 5.4.2.7), encoded by deoB. Rhea 25205, 25206; KEGG R02749; MetaNetX MNXR103116.
- 2-Deoxy-D-ribose 1-phosphate [cytosol] + Guanine [cytosol] + 0.000129649 prot_pool pseudometabolite for unmeasured proteins [autoPACMEN] -> Deoxyguanosine [cytosol] + Phosphate [cytosol]. Purine-nucleoside phosphorylase (Deoxyguanosine) (EC 2.4.2.1, 2.4.2.4), encoded by xapA or deoD. Rhea 27738, 27739; KEGG R01969; MetaNetX MNXR103346.
- Deoxyguanosine [cytosol] + Phosphate [cytosol] + 0.00127301 prot_pool pseudometabolite for unmeasured proteins [autoPACMEN] -> 2-Deoxy-D-ribose 1-phosphate [cytosol] + Guanine [cytosol]. Purine-nucleoside phosphorylase (Deoxyguanosine) (EC 2.4.2.1, 2.4.2.4), encoded by xapA or deoD. Rhea 27738, 27739; KEGG R01969; MetaNetX MNXR103346.
- Guanine [cytosol] + Alpha-D-Ribose 1-phosphate [cytosol] + 8.04516e-05 prot_pool pseudometabolite for unmeasured proteins [autoPACMEN] -> Guanosine [cytosol] + Phosphate [cytosol]. Purine-nucleoside phosphorylase (Guanosine) (EC 2.4.2.1, 2.4.2.15), encoded by xapA or deoD. Rhea 13233, 13234; KEGG R02147; MetaNetX MNXR103345.
- Guanosine [cytosol] + Phosphate [cytosol] + 0.000878503 prot_pool pseudometabolite for unmeasured proteins [autoPACMEN] -> Guanine [cytosol] + Alpha-D-Ribose 1-phosphate [cytosol]. Purine-nucleoside phosphorylase (Guanosine) (EC 2.4.2.1, 2.4.2.15), encoded by xapA or deoD. Rhea 13233, 13234; KEGG R02147; MetaNetX MNXR103345.
- Guanine [cytosol] + 0.000118035 prot_pool pseudometabolite for unmeasured proteins [autoPACMEN] -> Guanine [periplasm]. Guanine transport via diffusion (periplasm), encoded by ghxQ or ghxP. MetaNetX MNXR100465.